One subsystem of Evidenced-Zma-Model_SEED_model (cropsinsilico/tissue-specific-FBA-models), a genome-scale metabolic model of Zea mays: 8 reactions and 18 genes.
The model file names no subsystems; reactions are grouped by the subsystem or pathway that their identifiers have in BiGG, VMH, KEGG or MetaCyc, so a group may be only a fragment of its pathway.

reaction | equation | compartment | EC | gene rule | PMID
acyl-coenzyme A ligase | CoA + Myristic acid + ATP <=> PPi + AMP + Myristoyl-CoA + H+ | cytosol_0 | 6.2.1.3 | GRMZM2G117064_T01.CDS or GRMZM2G101875_T01.CDS or GRMZM2G118286_T01.CDS or GRMZM2G101875_T02.CDS or GRMZM2G059381_T03.CDS or GRMZM2G059381_T01.CDS or GRMZM2G176546_T01.CDS or GRMZM2G104847_T01.CDS or GRMZM2G152127_T01.CDS or GRMZM2G002614_T01.CDS or GRMZM2G079236_T02.CDS or GRMZM2G104847_T02.CDS or GRMZM5G840955_T01.CDS or GRMZM2G101875_T03.CDS or GRMZM2G079236_T01.CDS or GRMZM2G059381_T02.CDS or GRMZM5G861300_T01.CDS or GRMZM2G339336_T01.CDS | -
acyl-coenzyme A ligase d0 | CoA + Myristic acid + ATP => PPi + AMP + Myristoyl-CoA + H+ | plastid_0 | 6.2.1.3 | GRMZM2G118286_T01.CDS or GRMZM2G117064_T01.CDS | -
acyl-coenzyme A ligase r0 | CoA + Myristic acid + ATP => PPi + AMP + Myristoyl-CoA + H+ | endoplasmic_Reticulum_0 | 6.2.1.3 | GRMZM2G117064_T01.CDS or GRMZM2G079236_T02.CDS or GRMZM2G101875_T01.CDS or GRMZM2G118286_T01.CDS or GRMZM2G101875_T02.CDS or GRMZM5G840955_T01.CDS or GRMZM2G101875_T03.CDS or GRMZM2G079236_T01.CDS or GRMZM2G339336_T01.CDS | -
acyl-coenzyme A ligase x0 | CoA + Myristic acid + ATP => PPi + AMP + Myristoyl-CoA + H+ | peroxisome_0 | 6.2.1.3 | GRMZM2G059381_T03.CDS or GRMZM2G176546_T01.CDS or GRMZM2G059381_T01.CDS or GRMZM2G059381_T02.CDS | -
acyl-coenzyme A ligase | CoA + ATP + ocdca => PPi + strcoa + AMP + H+ | cytosol_0 | 6.2.1.3 | GRMZM2G117064_T01.CDS or GRMZM2G101875_T01.CDS or GRMZM2G118286_T01.CDS or GRMZM2G101875_T02.CDS or GRMZM2G059381_T03.CDS or GRMZM2G059381_T01.CDS or GRMZM2G176546_T01.CDS or GRMZM2G104847_T01.CDS or GRMZM2G152127_T01.CDS or GRMZM2G002614_T01.CDS or GRMZM2G079236_T02.CDS or GRMZM2G104847_T02.CDS or GRMZM5G840955_T01.CDS or GRMZM2G101875_T03.CDS or GRMZM2G079236_T01.CDS or GRMZM2G059381_T02.CDS or GRMZM5G861300_T01.CDS or GRMZM2G339336_T01.CDS | -
acyl-coenzyme A ligase d0 | CoA + ATP + ocdca => PPi + strcoa + AMP + H+ | plastid_0 | 6.2.1.3 | GRMZM2G118286_T01.CDS or GRMZM2G117064_T01.CDS | -
acyl-coenzyme A ligase r0 | CoA + ATP + ocdca => PPi + strcoa + AMP + H+ | endoplasmic_Reticulum_0 | 6.2.1.3 | GRMZM2G117064_T01.CDS or GRMZM2G079236_T02.CDS or GRMZM2G101875_T01.CDS or GRMZM2G118286_T01.CDS or GRMZM2G101875_T02.CDS or GRMZM5G840955_T01.CDS or GRMZM2G101875_T03.CDS or GRMZM2G079236_T01.CDS or GRMZM2G339336_T01.CDS | -
acyl-coenzyme A ligase x0 | CoA + ATP + ocdca => PPi + strcoa + AMP + H+ | peroxisome_0 | 6.2.1.3 | GRMZM2G059381_T03.CDS or GRMZM2G176546_T01.CDS or GRMZM2G059381_T01.CDS or GRMZM2G059381_T02.CDS | -

Subsystem: long-chain fatty acid activation